One subsystem of lane122s000521_bin.1.s (franciscozorrilla/soil_auxo), a genome-scale metabolic model of an organism or community that the file does not name: 5 reactions and 2 genes.
The model file names no subsystems; reactions are grouped by the subsystem or pathway that their identifiers have in BiGG, VMH, KEGG or MetaCyc, so a group may be only a fragment of its pathway.

- 1,5-Diaminopentane + 2-Oxoglutarate → L-Glutamate + H2O + H+ + Piperideine in the cytosol. Cadaverine aminotranferase, no gene assigned.
- 5-Aminopentanoate + 2-Oxoglutarate ⇌ L-Glutamate + 5-Oxopentanoate in the cytosol. 5-aminopentanoate:2-oxoglutarate aminotransferase (EC 2.6.1.48), no gene assigned.
- H2O + NAD+ + 5-Oxopentanoate ⇌ Glutarate + 2 H+ + NADH in the cytosol. Glutarate-semialdehyde:NAD+ oxidoreductase (EC 1.2.1.20), encoded by NODE_14_length_132407_cov_114_487969_40.
- 2-Oxoglutarate + Glutarate + O2 → (S)-2-Hydroxyglutarate + CO2 + Succinate in the cytosol. Glutarate hydroxylase, no gene assigned.
- 2 H2O + NAD+ + Piperideine → 5-Aminopentanoate + H+ + NADH in the cytosol. Piperideine dehydrogenase (EC 1.5.1), encoded by NODE_10_length_204915_cov_98_942559_120.

Genes: NODE_14_length_132407_cov_114_487969_40, NODE_10_length_204915_cov_98_942559_120

Subsystem: Lysine metabolism